One subsystem of Cecum.out.p_ctg.gfa.seq.fa.len.circular.fa.152 (ParkinsonLab/ChickenGIT_modeling), a genome-scale metabolic model of an organism or community that the file does not name: 5 reactions and 1 gene.

- H2O + GTP -> 2 H+ + Formate + 7,8-Dihydroneopterin 3'-triphosphate in the cytosol. GTP 7,8-8,9-dihydrolase (EC 3.5.4.16), encoded by Cecum_out_p_ctg_gfa_seq_fa_len_circular__1990690_1991193.
- H2O + Formamidopyrimidine nucleoside triphosphate <-> H+ + Formate + 2,5-Diaminopyrimidine nucleoside triphosphate in the cytosol. formamidopyrimidine nucleoside triphosphate amidohydrolase (EC 3.5.4.16), encoded by Cecum_out_p_ctg_gfa_seq_fa_len_circular__1990690_1991193.
- 2,5-Diaminopyrimidine nucleoside triphosphate <-> 2,5-Diamino-6-(5'-triphosphoryl-3',4'-trihydroxy-2'-oxopentyl)- amino-4-oxopyrimidine in the cytosol. 2,5-Diaminopyrimidine nucleoside triphosphate mutase (EC 3.5.4.16), encoded by Cecum_out_p_ctg_gfa_seq_fa_len_circular__1990690_1991193.
- 2,5-Diamino-6-(5'-triphosphoryl-3',4'-trihydroxy-2'-oxopentyl)- amino-4-oxopyrimidine -> H2O + 7,8-Dihydroneopterin 3'-triphosphate in the cytosol. 2-Amino-4-hydroxy-6-(erythro-1,2,3-trihydroxypropyl) dihydropteridine triphosphate hydrolase (EC 3.5.4.16), encoded by Cecum_out_p_ctg_gfa_seq_fa_len_circular__1990690_1991193.
- H2O + GTP -> H+ + Formamidopyrimidine nucleoside triphosphate in the cytosol. GTP 8,9-hydrolase (EC 3.5.4.16), encoded by Cecum_out_p_ctg_gfa_seq_fa_len_circular__1990690_1991193.

Subsystem: tetrahydromonapterin biosynthesis